De Novo Triacylglycerol Biosynthesis TG(8:0/i-18:0/i-18:0) (SMP0103034, PW104074)

Organism: Mus musculus
Category: Metabolite Pathway / Metabolic
Propagated by homology from SMP0037714

Summary:
A triglyceride (TG, triacylglycerol, TAG, or triacylglyceride) is an ester derived from glycerol and three fatty acids. Triglycerides are the main constituents of body fat in humans and other animals, as well as vegetable fat. They are also present in the blood to enable the bidirectional transference of adipose fat and blood glucose from the liver, and are a major component of human skin oils (Wikipedia). De novo biosynthesis of triglycerides is also known as the phosphatidic acid pathway, and it is mainly associated with the liver and adipose tissue. All membrane-localized enzymes are coloured dark green in the image. First, dihydroxyacetone phosphate (or glycerone phosphate) from glycolysis is used by the cytosolic enzyme glycerol-3-phosphate dehydrogenase [NAD(+)] to synthesize sn-glycerol 3-phosphate. Second, the mitochondrial outer membrane enzyme glycerol-3-phosphate acyltransferase esterifies an acyl-group to the sn-1 position of sn-glycerol 3-phosphate to form 1-acyl-sn-glycerol 3-phosphate (lysophosphatidic acid or LPA). The next three steps are localized to the endoplasmic reticulum membrane. The enzyme 1-acyl-sn-glycerol-3-phosphate acyltransferase converts LPA into phosphatidic acid (1,2-diacyl-sn-glycerol 3-phosphate) by esterifying an acyl-group to the sn-2 position of the glycerol backbone. Next, magnesium-dependent phosphatidate phosphatase catalyzes the conversion of phosphatidic acid into diacylglycerol. Last, the enzyme diacylglycerol O-acyltransferase synthesizes triacylglycerol from diacylglycerol and a fatty acyl-CoA.

Proteins:
Diacylglycerol O-acyltransferase 1 (Dgat1, Q9Z2A7); Glycerol-3-phosphate acyltransferase 1, mitochondrial (Gpam, Q61586); Phosphatidate phosphatase LPIN1 (Lpin1, Q91ZP3); 1-acyl-sn-glycerol-3-phosphate acyltransferase beta (Agpat2, Q8K3K7); Glycerol-3-phosphate dehydrogenase [NAD(+)], cytoplasmic (Gpd1, P13707)

Metabolites:
Coenzyme A; DG(8:0/i-18:0/0:0); Dihydroxyacetone phosphate; Glycerol 3-phosphate; Hydrogen Ion; Isooctadecanoyl-CoA; LPA(8:0/0:0); NAD; NADH; Octanoyl-CoA; PA(8:0/i-18:0); Phosphate; TG(8:0/i-18:0/i-18:0); Water

Steps:
1. NADH + Dihydroxyacetone phosphate + Hydrogen Ion => NAD + Glycerol 3-phosphate; catalyst: Glycerol-3-phosphate dehydrogenase [NAD(+)], cytoplasmic (Gpd1)
2. Octanoyl-CoA + Glycerol 3-phosphate => Coenzyme A + LPA(8:0/0:0); catalyst: Glycerol-3-phosphate acyltransferase 1, mitochondrial (Gpam)
3. Transport: LPA(8:0/0:0) [Mitochondrial Outer Membrane] => LPA(8:0/0:0) [Endoplasmic Reticulum Membrane]
4. LPA(8:0/0:0) + Isooctadecanoyl-CoA => Coenzyme A + PA(8:0/i-18:0); catalyst: 1-acyl-sn-glycerol-3-phosphate acyltransferase beta (Agpat2)
5. Water + PA(8:0/i-18:0) => DG(8:0/i-18:0/0:0) + Phosphate; catalyst: Phosphatidate phosphatase LPIN1 (Lpin1)
6. DG(8:0/i-18:0/0:0) + Isooctadecanoyl-CoA => Coenzyme A + TG(8:0/i-18:0/i-18:0); catalyst: Diacylglycerol O-acyltransferase 1 (Dgat1)

Linked pathways:
Glycolysis via Dihydroxyacetone phosphate

References:
PMID 8944226, PMID 3027100, PMID 3755721, PMID 3015943, PMID 11792863, PMID 11138012, PMID 16141072